UDP-N-acetylmuramoyl-pentapeptide biosynthesis I (meso-diaminopimelate containing) in Ruminococcus sp. 5
Subsystem of Generated by homology with MetaCyc database (JunGeng/Microbiota-D3), a genome-scale metabolic model of Ruminococcus sp. 5. It holds 7 reactions and 8 genes.

reaction | equation | compartment | EC | gene rule | PMID
glutamate racemase | L-glutamate <-> D-glutamate | system | 5.1.1.3 | WP_008707727.1 | -
UDP-N-acetylmuramoylalanine--D-glutamate ligase;UDP-N-acetylmuramoyl-L-alaninemdashD-glutamate ligase | ATP + UDP-N-acetyl-alpha-D-muramoyl-L-alanine + D-glutamate -> ADP + H+ + phosphate + UDP-N-acetyl-alpha-D-muramoyl-L-alanyl-D-glutamate | system | 6.3.2.9 | WP_008706517.1 | -
UDP-N-acetylmuramoyl-L-alanyl-D-glutamatemdash2,6-diaminopimelate ligase;UDP-N-acetylmuramoyl-L-alanyl-D-glutamate--2,6-diaminopimelate ligase | ATP + meso-diaminopimelate + UDP-N-acetyl-alpha-D-muramoyl-L-alanyl-D-glutamate -> ADP + H+ + phosphate + UDP-N-acetyl-alpha-D-muramoyl-L-alanyl-gamma-D-glutamyl-meso-2,6-diaminopimelate | system | 6.3.2.13 | WP_020993620.1 | -
D-alanine-D-alanine ligase;D-alaninemdashD-alanine ligase;D-alanine--D-alanine ligase;D-alanine:D-alanine ligase | ATP + 2 D-alanine -> ADP + D-alanyl-D-alanine + H+ + phosphate | system | 6.3.2.4 | WP_008705012.1 | -
UDP-N-acetylglucosamine 1-carboxyvinyltransferase;UDP-N-acetylglucosamine enolpyruvyl transferase | phosphoenolpyruvate + UDP-N-acetyl-alpha-D-glucosamine -> phosphate + UDP-N-acetyl-alpha-D-glucosamine-enolpyruvate | system | 2.5.1.7 | WP_008707990.1 or WP_020993613.1 | -
UDP-N-acetylenolpyruvylglucosamine reductase;UDP-N-acetylenolpyruvoylglucosamine reductase | NADPH + H+ + UDP-N-acetyl-alpha-D-glucosamine-enolpyruvate -> NADP+ + UDP-N-acetyl-alpha-D-muramate | system | 1.3.1.98 | WP_008707240.1 | -
UDP-N-acetylmuramatemdashL-alanine ligase;UDP-N-acetylmuramate--L-alanine ligase;UDP-N-acetylmuramoyl--L-alanine ligase | ATP + L-alanine + UDP-N-acetyl-alpha-D-muramate -> ADP + UDP-N-acetyl-alpha-D-muramoyl-L-alanine + H+ + phosphate | system | 6.3.2.8 | WP_020993254.1 | -

Genes: WP_008707727.1, WP_008705012.1, WP_008707240.1, WP_008707990.1, WP_020993613.1, WP_020993620.1, WP_008706517.1, WP_020993254.1